Pathway: Cationic antimicrobial peptide (CAMP) resistance - Citrobacter sp. LUTT5
KEGG pathway citr01503
Organism: Citrobacter sp. LUTT5 (Prokaryotes > Bacteria > Enterobacteria > Citrobacter)
Genes are placed on KEGG's reference pathway by orthology. The organism may not use every step.
Only part of this genome's gene assignments is listed here.
Class: Human Diseases > Drug resistance: antimicrobial

Cationic antimicrobial peptides (CAMPs) play an important role in host defense against microbial infection and are key components of the innate immune response. These are found among all classes of life ranging from prokaryotes to humans. In addition to the natural peptides, thousands of synthetic variants have been produced. CAMPs weaken the integrity of the bacterial inner and outer membranes and subsequently kill bacterial cells. On the other hand, bacteria have developed a number of mechanisms against CAMPs. These resistance mechanisms include decreased affinity to CAMPs by substitution of anionic cell surface constituents with cationic molecules; biosynthesis and crosslinking of cell envelope components; external trapping mechanisms that bind or neutralize the CAMPs by direct secretion of proteins, or the release of CAMPs binding molecules from the host cell surface; membrane efflux pumps; and production of peptidases.

[Interactions and regulation (reference wiring, genes placed by orthology)]
- C18G peptide activates phoQ.
- phoQ activates phoP.
- phoP induces expression of pagp, arnB, arnC, arnT, arnE and pmrD.
- pmrD activates pmrA.
- pmrA induces expression of arnB, arnC, arnT, arnE and eptA.
- sapA binds sapB.
- sapD binds sapB.
- sapF binds sapC.
- nlpE activates cpxA.
- acrA binds GUC46_17505 [acrB].
- The complex of acrA + GUC46_17505 [acrB] binds tolC.
- lpxA activates KDO2-lipid A.
- marA induces expression of acrA, GUC46_17505 [acrB] and tolC.

[Genes]
- lpxA (GUC46_19320): UDP-N-acetylglucosamine acyltransferase [K00677; EC 2.3.1.129]
- acrA (GUC46_17500): (GenBank) multidrug efflux RND transporter periplasmic adaptor subunit AcrA [K03585]
- dsbA (GUC46_15040): protein dithiol oxidoreductase (disulfide-forming) [K03673; EC 1.8.4.15]
- dsbA (GUC46_23195): protein dithiol oxidoreductase (disulfide-forming) [K03673; EC 1.8.4.15]
- eptA (GUC46_21815): lipid A ethanolaminephosphotransferase [K03760; EC 2.7.8.43]
- ppiA (GUC46_01740): peptidyl-prolyl cis-trans isomerase A (cyclophilin A) [K03767; EC 5.2.1.8]
- degP (GUC46_19410): serine protease Do [K04771; EC 3.4.21.107]
- nlpE (GUC46_19260): copper homeostasis protein (lipoprotein) [K06079]
- arnT (GUC46_07710): 4-amino-4-deoxy-L-arabinose transferase [K07264; EC 2.4.2.43]
- phoQ (GUC46_14255): two-component system, OmpR family, sensor histidine kinase PhoQ [K07637; EC 2.7.13.3]
- cpxA (GUC46_22960): two-component system, OmpR family, sensor histidine kinase CpxA [K07640; EC 2.7.13.3]
- phoP (GUC46_14250): two-component system, OmpR family, response regulator PhoP [K07660]
- pmrA (GUC46_21820): two-component system, OmpR family, response regulator BasR [K07771]
- arnB (GUC46_07730): UDP-4-amino-4-deoxy-L-arabinose-oxoglutarate aminotransferase [K07806; EC 2.6.1.87]
- arnC (GUC46_07725): undecaprenyl-phosphate 4-deoxy-4-formamido-L-arabinose transferase [K10012; EC 2.4.2.53]
- tolC (GUC46_03385): outer membrane channel protein TolC [K12340]
- arnE (GUC46_07705): (GenBank) 4-amino-4-deoxy-L-arabinose-phosphoundecaprenol flippase subunit ArnE [K12962]
- pagp (GUC46_16750): lipid IVA palmitoyltransferase [K12973; EC 2.3.1.251]
- eptB (GUC46_00960): KDO II ethanolaminephosphotransferase [K12975; EC 2.7.8.42]
- marA (GUC46_12115): AraC family transcriptional regulator, mar-sox-rob regulon activator [K13632]
- GUC46_17505: multidrug efflux RND transporter permease subunit [K18138]
- sapA (GUC46_11055): (GenBank) peptide ABC transporter substrate-binding protein SapA [K19226]
- sapB (GUC46_11050): (GenBank) peptide ABC transporter permease SapB [K19227]
- sapC (GUC46_11045): (GenBank) peptide ABC transporter permease SapC [K19228]
- sapD (GUC46_11040): (GenBank) peptide ABC transporter ATP-binding protein SapD [K19229]
- sapF (GUC46_11035): (GenBank) peptide ABC transporter ATP-binding protein SapF [K19230]
- pmrD (GUC46_07695): signal transduction protein PmrD [K19238]
